Teichoic acid biosynthesis - Mycobacterium canettii CIPT 140070010
KEGG pathway mcx00552
Organism: Mycobacterium canettii CIPT 140070010 (Prokaryotes > Bacteria > Actinomycetota > Mycobacterium)
Derived from the reference map by orthology, which does not show that the pathway is active here.
Class: Metabolism > Glycan biosynthesis and metabolism

Teichoic acids (TAs) are a class of cell surface glycopolymers found in the cell wall of Gram-positive bacteria. They are anionic polymers consisting of glycerol phosphate (GroP) or ribitol phosphate (RboP) repeat units linked by phosphodiester bonds. There are two types of teichoic acids: wall teichoic acid (WTA), which is attached to peptidoglycan by a disaccharide linkage unit, and lipoteichoic acid (LTA), which is attached to the plasma membrane by the Glc-DAG anchor. The repat units of both WTA and LTA may further be modified by glycosyl residues and/or D-alanine esters, generating structural variations.

Reactions:
- di-trans,poly-cis-Undecaprenyl diphosphate => di-trans,poly-cis-Undecaprenyl phosphate. di-trans,poly-cis-Undecaprenyl diphosphate + H2O <=> di-trans,poly-cis-Undecaprenyl phosphate + Orthophosphate (R05627, EC 3.6.1.27). Catalysed by undecaprenyl-diphosphatase: BN42_40049.
- UDP-N-acetyl-D-glucosamine + di-trans,poly-cis-Undecaprenyl phosphate => N-Acetyl-alpha-D-glucosaminyl-diphospho-ditrans,octacis-undecaprenol. UDP-N-acetyl-D-glucosamine + di-trans,poly-cis-Undecaprenyl phosphate <=> N-Acetyl-alpha-D-glucosaminyl-diphospho-ditrans,octacis-undecaprenol + UMP (R12859, EC 2.7.8.33). Catalysed by UDP-GlcNAc:undecaprenyl-phosphate/decaprenyl-phosphate GlcNAc-1-phosphate transferase: rfe (BN42_21199).
